matlab_r5 (LabFisUFV/lista-GEM): Carbon metabolism
Organism: Rhodotorula toruloides
102 reactions and 88 genes.

1. acetyl-CoA synthetase, EC 6.2.1.1
   acetate + ATP + CoA -> acetyl-CoA + AMP + diphosphate  (mitochondrion)
   Genes: RHTO_08027
   Note: Included by getModelFromHomology

2. acetyl-CoA C-acetyltransferase, EC 2.3.1.9
   2 acetyl-CoA -> acetoacetyl-CoA + CoA  (mitochondrion)
   Genes: RHTO_02048
   Note: Included by getModelFromHomology

3. citrate synthase, EC 2.3.3.1
   acetyl-CoA + H2O + oxaloacetate -> citrate + CoA + H+  (mitochondrion)
   Genes: RHTO_06406
   Note: Manual curation

4. citrate to cis-aconitate(3-), EC 4.2.1.3
   citrate <-> cis-aconitate + H2O  (mitochondrion)
   Genes: RHTO_00539 or RHTO_08030
   Note: Included by getModelFromHomology

5. cis-aconitate(3-) to isocitrate, EC 4.2.1.3
   cis-aconitate + H2O <-> isocitrate  (mitochondrion)
   Genes: RHTO_00539 or RHTO_08030
   Note: Included by getModelFromHomology

6. isocitrate dehydrogenase (NAD+), EC 1.1.1.41
   isocitrate + NAD -> 2-oxoglutarate + CO2 + NADH  (mitochondrion)
   Genes: RHTO_01289 or RHTO_01290
   Note: Manual curation

7. L-alanine transaminase, EC 2.6.1.2
   2-oxoglutarate + L-alanine <-> L-glutamate + pyruvate  (mitochondrion)
   Genes: RHTO_04103
   Note: Included by getModelFromHomology

8. aspartate transaminase, EC 2.6.1.1
   L-glutamate + oxaloacetate -> 2-oxoglutarate + L-aspartate  (mitochondrion)
   Genes: RHTO_01027
   Note: Included by getModelFromHomology

9. L-erythro-4-hydroxyglutamate:2-oxoglutarate aminotransferase, EC 2.6.1.1
   2-oxoglutarate + erythro-4-hydroxy-L-glutamic acid -> 4-hydroxy-2-oxoglutarate + L-glutamate  (mitochondrion)
   Genes: RHTO_01027
   Note: Included by getModelFromHomology

10. oxoglutarate dehydrogenase (lipoamide), EC 1.2.4.2, 1.8.1.4, 2.3.1.61
   2-oxoglutarate + H+ + lipoamide -> CO2 + S(8)-succinyldihydrolipoamide  (mitochondrion)
   Genes: RHTO_02312 and RHTO_07893 and RHTO_07860
   Note: Included by getModelFromHomology

11. oxoglutarate dehydrogenase (dihydrolipoamide S-succinyltransferase), EC 1.2.4.2, 1.8.1.4, 2.3.1.61
   CoA + S(8)-succinyldihydrolipoamide -> dihydrolipoamide + succinyl-CoA  (mitochondrion)
   Genes: RHTO_02312 and RHTO_07893 and RHTO_07860
   Note: Included by getModelFromHomology

12. glycine-cleavage complex (lipoamide), EC 1.2.4.2, 1.4.4.2, 1.8.1.4, 2.1.2.10, 2.3.1.61
   dihydrolipoamide + NAD -> H+ + lipoamide + NADH  (mitochondrion)
   Genes: (RHTO_02312 and RHTO_07893 and RHTO_04225) or (RHTO_02312 and RHTO_07893 and RHTO_07860) or (RHTO_02808 and RHTO_01709 and RHTO_07893 and RHTO_06925) or RHTO_07860
   Note: Included by getModelFromHomology

13. glycine-cleavage complex (lipoamide), EC 1.4.4.2, 1.8.1.4, 2.1.2.10
   H+ + L-glycine + lipoamide -> CO2 + S(8)-aminomethyldihydrolipoamide  (mitochondrion)
   Genes: RHTO_02808 and RHTO_01709 and RHTO_07893 and RHTO_06925
   Note: Included by getModelFromHomology

14. glycine-cleavage system (lipoamide), EC 1.4.4.2, 1.8.1.4, 2.1.2.10
   S(8)-aminomethyldihydrolipoamide + THF -> 5,10-methylenetetrahydrofolate + ammonium + dihydrolipoamide  (mitochondrion)
   Genes: RHTO_02808 and RHTO_01709 and RHTO_07893 and RHTO_06925
   Note: Included by getModelFromHomology

15. glycine hydroxymethyltransferase, EC 2.1.2.1
   L-serine + THF <-> 5,10-methylenetetrahydrofolate + H2O + L-glycine  (mitochondrion)
   Genes: RHTO_04131
   Note: Included by getModelFromHomology

16. glycine cleavage system, EC 1.4.4.2, 1.8.1.4, 2.1.2.10
   L-glycine + NAD + THF -> 5,10-methylenetetrahydrofolate + ammonium + CO2 + NADH  (mitochondrion)
   Genes: RHTO_02808 and RHTO_01709 and RHTO_07893 and RHTO_06925
   Note: Included by getModelFromHomology

17. glycine-cleavage complex (lipoylprotein), EC 1.4.4.2, 1.8.1.4, 2.1.2.10
   H+ + L-glycine + lipoylprotein -> CO2 + S(8)-aminomethyldihydrolipoylprotein  (mitochondrion)
   Genes: RHTO_02808 and RHTO_01709 and RHTO_07893 and RHTO_06925
   Note: Included by getModelFromHomology

18. glycine-cleavage complex (lipoylprotein), EC 1.4.4.2, 1.8.1.4, 2.1.2.10
   S(8)-aminomethyldihydrolipoylprotein + THF -> 5,10-methylenetetrahydrofolate + ammonium + dihydrolipoylprotein  (mitochondrion)
   Genes: RHTO_02808 and RHTO_01709 and RHTO_07893 and RHTO_06925
   Note: Included by getModelFromHomology

19. glycine-cleavage complex (lipoylprotein), EC 1.4.4.2, 1.8.1.4, 2.1.2.10
   dihydrolipoylprotein + NAD -> H+ + lipoylprotein + NADH  (mitochondrion)
   Genes: RHTO_02808 and RHTO_01709 and RHTO_07893 and RHTO_06925
   Note: Included by getModelFromHomology

20. succinate-CoA ligase (ADP-forming), EC 6.2.1.5
   ADP + phosphate + succinyl-CoA -> ATP + CoA + succinate  (mitochondrion)
   Genes: RHTO_05264 and RHTO_01205
   Note: Included by getModelFromHomology

21. succinate dehydrogenase (ubiquinone-6), EC 1.3.5.1
   succinate + ubiquinone-6 <-> fumarate + ubiquinol-6  (mitochondrion)
   Genes: RHTO_00723 and RHTO_05714 and RHTO_00534 and RHTO_06068
   Note: Included by getModelFromHomology

22. fumarase, EC 4.2.1.2
   fumarate + H2O <-> (S)-malate  (mitochondrion)
   Genes: RHTO_05746
   Note: Included by getModelFromHomology

23. malate dehydrogenase, EC 1.1.1.37
   (S)-malate + NAD <-> H+ + NADH + oxaloacetate  (mitochondrion)
   Genes: RHTO_04363
   Note: Included by getModelFromHomology

24. 2-methylcitrate synthase, EC 2.3.3.1
   H2O + oxaloacetate + propionyl-CoA -> 2-methylcitrate + CoA + H+  (mitochondrion)
   Genes: RHTO_06409
   Note: Included by getModelFromHomology

25. malic enzyme (NAD), EC 1.1.1.38
   (S)-malate + NAD -> CO2 + NADH + pyruvate  (mitochondrion)
   Genes: RHTO_07218
   Note: Included by getModelFromHomology

26. pyruvate dehydrogenase, EC 1.2.4.1, 1.8.1.4, 2.3.1.12
   CoA + NAD + pyruvate -> acetyl-CoA + CO2 + NADH  (mitochondrion)
   Genes: RHTO_07250 and RHTO_01852 and RHTO_07893 and RHTO_01754 and RHTO_03543
   Note: Included by getModelFromHomology

27. malic enzyme (NADP), EC 1.1.1.38
   (S)-malate + NADP(+) -> CO2 + NADPH + pyruvate  (mitochondrion)
   Genes: RHTO_07218
   Note: Included by getModelFromHomology

28. isocitrate dehydrogenase, EC 1.1.1.42
   isocitrate + NADP(+) -> 2-oxoglutarate + CO2 + NADPH  (mitochondrion)
   Genes: RHTO_04315
   Note: Included by getModelFromHomology

29. acetyl-CoA synthetase nuclear, EC 6.2.1.1
   acetate + ATP + CoA -> acetyl-CoA + AMP + diphosphate  (nucleus)
   Genes: RHTO_08027
   Note: Included by getModelFromHomology

30. aldehyde dehydrogenase (2-methylbutanol, NAD), EC 1.1.1.-, 1.1.1.1, 1.1.1.284
   2-methylbutanal + H+ + NADH -> 2-methylbutanol + NAD  (cytoplasm)
   Genes: RHTO_03062 or RHTO_03098 or RHTO_03559
   Note: Included by getModelFromHomology

31. aldehyde dehydrogenase (2-phenylethanol, NAD), EC 1.1.1.-, 1.1.1.1, 1.1.1.284
   H+ + NADH + phenylacetaldehyde -> 2-phenylethanol + NAD  (cytoplasm)
   Genes: RHTO_03062 or RHTO_03098 or RHTO_03559
   Note: Included by getModelFromHomology

32. aldehyde dehydrogenase (isoamyl alcohol, NAD), EC 1.1.1.-, 1.1.1.1, 1.1.1.284
   3-methylbutanal + H+ + NADH -> isoamylol + NAD  (cytoplasm)
   Genes: RHTO_03062 or RHTO_03098 or RHTO_03559
   Note: Included by getModelFromHomology

33. aldehyde dehydrogenase (isobutyl alcohol, NAD), EC 1.1.1.-, 1.1.1.1, 1.1.1.284
   H+ + isobutyraldehyde + NADH -> isobutanol + NAD  (cytoplasm)
   Genes: RHTO_03062 or RHTO_03098 or RHTO_03559
   Note: Included by getModelFromHomology

34. aldehyde dehydrogenase (tryptophol, NAD), EC 1.1.1.-, 1.1.1.1, 1.1.1.284
   H+ + indol-3-ylacetaldehyde + NADH -> NAD + tryptophol  (cytoplasm)
   Genes: RHTO_03062 or RHTO_03098 or RHTO_03559
   Note: Included by getModelFromHomology

35. catalase, EC 1.11.1.6
   2 hydrogen peroxide -> 2 H2O + oxygen  (cytoplasm)
   Genes: RHTO_01370
   Note: Included by getModelFromHomology

36. catalase, EC 1.11.1.6
   2 hydrogen peroxide -> 2 H2O + oxygen  (peroxisome)
   Genes: RHTO_01370 or RHTO_02929
   Note: Included by getModelFromHomology

37. citrate to cis-aconitate(3-), cytoplasmic, EC 4.2.1.3
   citrate <-> cis-aconitate + H2O  (cytoplasm)
   Genes: RHTO_00539 or RHTO_08030
   Note: Included by getModelFromHomology

38. cis-aconitate(3-) to isocitrate, EC 4.2.1.3
   cis-aconitate + H2O <-> isocitrate  (cytoplasm)
   Genes: RHTO_00539 or RHTO_08030
   Note: Included by getModelFromHomology

39. isocitrate dehydrogenase (NADP), EC 1.1.1.42
   isocitrate + NADP(+) -> 2-oxoglutarate + CO2 + NADPH  (cytoplasm)
   Genes: RHTO_04315
   Note: Included by getModelFromHomology

40. aspartate transaminase, EC 2.6.1.1
   2-oxoglutarate + L-aspartate <-> L-glutamate + oxaloacetate  (cytoplasm)
   Genes: RHTO_00425
   Note: Included by getModelFromHomology

41. phosphoserine transaminase, EC 2.6.1.52
   3-phospho-hydroxypyruvate + L-glutamate -> 2-oxoglutarate + 3-phospho-serine  (cytoplasm)
   Genes: RHTO_03027
   Note: Included by getModelFromHomology

42. L-erythro-4-hydroxyglutamate:2-oxoglutarate aminotransferase, EC 2.6.1.1
   2-oxoglutarate + erythro-4-hydroxy-L-glutamic acid -> 4-hydroxy-2-oxoglutarate + L-glutamate  (cytoplasm)
   Genes: RHTO_00425
   Note: Included by getModelFromHomology

43. phosphoserine phosphatase (L-serine), EC 3.1.3.3
   3-phospho-serine + H2O -> L-serine + phosphate  (cytoplasm)
   Genes: RHTO_03868
   Note: Identified from homology, manual curation

44. glycine hydroxymethyltransferase, EC 2.1.2.1
   L-serine + THF <-> 5,10-methylenetetrahydrofolate + H2O + L-glycine  (cytoplasm)
   Genes: RHTO_04131
   Note: Included by getModelFromHomology

45. 5,10-methylenetetrahydrofolate reductase (NADPH), EC 1.5.1.20
   5,10-methylenetetrahydrofolate + 2 H+ + NADPH -> 5-methyltetrahydrofolate + NADP(+)  (cytoplasm)
   Genes: RHTO_03105 or RHTO_04196
   Note: Included by getModelFromHomology

46. glucose 6-phosphate dehydrogenase, EC 1.1.1.49
   D-glucose 6-phosphate + NADP(+) -> 6-O-phosphono-D-glucono-1,5-lactone + H+ + NADPH  (cytoplasm)
   Genes: RHTO_07853
   Note: Included by getModelFromHomology

47. 6-phosphogluconolactonase, EC 3.1.1.31
   6-O-phosphono-D-glucono-1,5-lactone + H2O -> 6-phospho-D-gluconate + H+  (cytoplasm)
   Genes: RHTO_07939
   Note: Included by getModelFromHomology

48. phosphogluconate dehydrogenase, EC 1.1.1.44
   6-phospho-D-gluconate + NADP(+) -> CO2 + D-ribulose 5-phosphate + NADPH  (cytoplasm)
   Genes: RHTO_02788
   Note: Included by getModelFromHomology

49. ribose-5-phosphate isomerase, EC 5.3.1.6
   D-ribulose 5-phosphate <-> ribose-5-phosphate  (cytoplasm)
   Genes: RHTO_06311
   Note: Included by getModelFromHomology

50. phosphoribosylpyrophosphate synthetase, EC 2.7.6.1
   ATP + ribose-5-phosphate -> AMP + H+ + PRPP  (cytoplasm)
   Genes: RHTO_02591 or RHTO_04328
   Note: Included by getModelFromHomology

51. transketolase 1, EC 2.2.1.1
   D-xylulose 5-phosphate + ribose-5-phosphate <-> glyceraldehyde 3-phosphate + sedoheptulose 7-phosphate  (cytoplasm)
   Genes: RHTO_03248 or RHTO_03251
   Note: Included by getModelFromHomology

52. fructose-bisphosphate aldolase, EC 4.1.2.13
   D-fructose 1,6-bisphosphate <-> dihydroxyacetone phosphate + glyceraldehyde 3-phosphate  (cytoplasm)
   Genes: RHTO_03043
   Note: Included by getModelFromHomology

53. D-fructose 1-phosphate D-glyceraldehyde-3-phosphate-lyase, EC 4.1.2.13
   D-fructose 1-phosphate <-> D-glyceraldehyde + dihydroxyacetone phosphate  (cytoplasm)
   Genes: RHTO_03043
   Note: Included by getModelFromHomology

54. sedoheptulose 1,7-bisphosphate D-glyceraldehyde-3-phosphate-lyase, EC 4.1.2.13
   sedoheptulose 1,7-bisphosphate <-> D-erythrose 4-phosphate + dihydroxyacetone phosphate  (cytoplasm)
   Genes: RHTO_03043
   Note: Included by getModelFromHomology

55. transaldolase, EC 2.2.1.2
   glyceraldehyde 3-phosphate + sedoheptulose 7-phosphate <-> D-erythrose 4-phosphate + D-fructose 6-phosphate  (cytoplasm)
   Genes: RHTO_06955
   Note: Included by getModelFromHomology

56. transketolase 2, EC 2.2.1.1
   D-erythrose 4-phosphate + D-xylulose 5-phosphate <-> D-fructose 6-phosphate + glyceraldehyde 3-phosphate  (cytoplasm)
   Genes: RHTO_03248 or RHTO_03251
   Note: Included by getModelFromHomology

57. glucose-6-phosphate isomerase, EC 5.3.1.9
   D-glucose 6-phosphate <-> D-fructose 6-phosphate  (cytoplasm)
   Genes: RHTO_04058
   Note: Included by getModelFromHomology

58. phosphofructokinase, EC 2.7.1.11
   ATP + D-fructose 6-phosphate -> ADP + D-fructose 1,6-bisphosphate + H+  (cytoplasm)
   Genes: RHTO_00494
   Note: Included by getModelFromHomology

59. fructose-bisphosphatase, EC 3.1.3.11
   D-fructose 1,6-bisphosphate + H2O -> D-fructose 6-phosphate + phosphate  (cytoplasm)
   Genes: RHTO_03046
   Note: Included by getModelFromHomology

60. glyceraldehyde-3-phosphate dehydrogenase, EC 1.2.1.12
   glyceraldehyde 3-phosphate + NAD + phosphate <-> 1,3-bisphospho-D-glycerate + H+ + NADH  (cytoplasm)
   Genes: RHTO0S_19e00408g or RHTO_01292 or RHTO_03746
   Note: Included by getModelFromHomology

61. diphosphoglyceromutase, EC 5.4.2.11
   1,3-bisphospho-D-glycerate <-> 2,3-bisphospho-D-glyceric acid + H+  (cytoplasm)
   Genes: RHTO_07773
   Note: Included by getModelFromHomology

62. phosphoglycerate kinase, EC 2.7.2.3
   1,3-bisphospho-D-glycerate + ADP <-> 3-phosphonato-D-glycerate(3-) + ATP  (cytoplasm)
   Genes: RHTO0S_30e00254g or RHTO_00033
   Note: Included by getModelFromHomology

63. phosphoglycerate dehydrogenase, EC 1.1.1.399, 1.1.1.95
   3-phosphonato-D-glycerate(3-) + NAD -> 3-phospho-hydroxypyruvate + H+ + NADH  (cytoplasm)
   Genes: RHTO_00279 or RHTO_07093
   Note: Included by getModelFromHomology

64. phosphoglycerate mutase, EC 5.4.2.11
   3-phosphonato-D-glycerate(3-) <-> 2-phospho-D-glyceric acid  (cytoplasm)
   Genes: RHTO_04793 or RHTO_07535 or RHTO_07773
   Note: Included by getModelFromHomology

65. enolase, EC 4.2.1.11
   2-phospho-D-glyceric acid <-> H2O + phosphoenolpyruvate  (cytoplasm)
   Genes: RHTO_00323
   Note: Included by getModelFromHomology

66. pyruvate kinase, EC 2.7.1.40
   ADP + H+ + phosphoenolpyruvate -> ATP + pyruvate  (cytoplasm)
   Genes: RHTO_01610
   Note: Included by getModelFromHomology

67. pyruvate carboxylase, EC 6.4.1.1
   ATP + bicarbonate + pyruvate -> ADP + H+ + oxaloacetate + phosphate  (cytoplasm)
   Genes: RHTO_01350 or RHTO_01732 or RHTO_02628
   Note: Included by getModelFromHomology

68. malate dehydrogenase, cytoplasmic, EC 1.1.1.37
   (S)-malate + NAD <-> H+ + NADH + oxaloacetate  (cytoplasm)
   Genes: RHTO_03745
   Note: Included by getModelFromHomology

69. phosphoenolpyruvate carboxykinase, EC 4.1.1.49
   ATP + oxaloacetate -> ADP + CO2 + phosphoenolpyruvate  (cytoplasm)
   Genes: RHTO_07480
   Note: Included by getModelFromHomology

70. triose-phosphate isomerase, EC 5.3.1.1
   dihydroxyacetone phosphate <-> glyceraldehyde 3-phosphate  (cytoplasm)
   Genes: RHTO_01329
   Note: Included by getModelFromHomology

71. phosphofructokinase (s7p), EC 2.7.1.11
   ATP + sedoheptulose 7-phosphate -> ADP + H+ + sedoheptulose 1,7-bisphosphate  (cytoplasm)
   Genes: RHTO_00494
   Note: Included by getModelFromHomology

72. sedoheptulose bisphosphatase, EC 3.1.3.37
   sedoheptulose 1,7-bisphosphate -> phosphate + sedoheptulose 7-phosphate  (cytoplasm)
   Genes: RHTO_05036
   Note: Included by getModelFromHomology

73. ribulose 5-phosphate 3-epimerase, EC 5.1.3.1
   D-ribulose 5-phosphate <-> D-xylulose 5-phosphate  (cytoplasm)
   Genes: RHTO_05984
   Note: Included by getModelFromHomology

74. L-serine deaminase, EC 4.3.1.17, 4.3.1.19
   L-serine -> ammonium + pyruvate  (cytoplasm)
   Genes: RHTO_04169
   Note: Included by getModelFromHomology

75. isocitrate lyase, EC 4.1.3.1, 4.1.3.30
   isocitrate -> glyoxylate + succinate  (cytoplasm)
   Genes: RHTO_03507 or RHTO_05768
   Note: Included by getModelFromHomology

76. alanine glyoxylate aminotransferase, EC 2.6.1.44
   glyoxylate + L-alanine -> L-glycine + pyruvate  (cytoplasm)
   Genes: RHTO_05191
   Note: Included by getModelFromHomology

77. malate synthase, EC 2.3.3.9
   acetyl-CoA + glyoxylate + H2O -> (S)-malate + CoA + H+  (cytoplasm)
   Genes: RHTO_01459
   Note: Included by getModelFromHomology

78. fumarase, cytoplasmic, EC 4.2.1.2
   fumarate + H2O <-> (S)-malate  (cytoplasm)
   Genes: RHTO_05746
   Note: Included by getModelFromHomology

79. cysteine synthase, EC 2.5.1.47, 2.5.1.49
   hydrogen sulfide + O-acetyl-L-serine -> acetate + H+ + L-cysteine  (cytoplasm)
   Genes: RHTO_02616
   Note: Included by getModelFromHomology

80. acetyl-CoA synthetase, EC 6.2.1.1
   acetate + ATP + CoA -> acetyl-CoA + AMP + diphosphate  (cytoplasm)
   Genes: RHTO_08027
   Note: Included by getModelFromHomology

81. acetyl-CoA C-acetyltransferase, EC 2.3.1.9
   2 acetyl-CoA -> acetoacetyl-CoA + CoA  (cytoplasm)
   Genes: RHTO_02048
   Note: Included by getModelFromHomology

82. dihydroxyacetone kinase, EC 2.7.1.28, 2.7.1.29
   ATP + glycerone -> ADP + dihydroxyacetone phosphate + H+  (cytoplasm)
   Genes: RHTO_04669
   Note: Included by getModelFromHomology

83. hexokinase (D-fructose:ATP), EC 2.7.1.1
   ATP + D-fructose -> ADP + D-fructose 6-phosphate + H+  (cytoplasm)
   Genes: RHTO_06072 or RHTO_06870
   Note: Included by getModelFromHomology

84. hexokinase (D-glucose:ATP), EC 2.7.1.1, 2.7.1.2
   ATP + D-glucose -> ADP + D-glucose 6-phosphate + H+  (cytoplasm)
   Genes: RHTO_06072 or RHTO_06870
   Note: Included by getModelFromHomology

85. hexokinase (D-mannose:ATP), EC 2.7.1.1
   ATP + D-mannose -> ADP + D-mannose 6-phosphate + H+  (cytoplasm)
   Genes: RHTO_06072 or RHTO_06870
   Note: Included by getModelFromHomology

86. isocitrate dehydrogenase (NADP+), peroxisomal, EC 1.1.1.42
   isocitrate + NADP(+) -> 2-oxoglutarate + CO2 + NADPH  (peroxisome)
   Genes: RHTO_04315
   Note: Included by getModelFromHomology

87. aspartate transaminase, EC 2.6.1.1
   2-oxoglutarate + L-aspartate <-> L-glutamate + oxaloacetate  (peroxisome)
   Genes: RHTO_00425
   Note: Included by getModelFromHomology

88. tyrosine transaminase, EC 2.6.1.1
   3-(4-hydroxyphenyl)pyruvate + L-glutamate -> 2-oxoglutarate + L-tyrosine  (peroxisome)
   Genes: RHTO_00425
   Note: Included by getModelFromHomology

89. L-erythro-4-hydroxyglutamate:2-oxoglutarate aminotransferase, EC 2.6.1.1
   2-oxoglutarate + erythro-4-hydroxy-L-glutamic acid -> 4-hydroxy-2-oxoglutarate + L-glutamate  (peroxisome)
   Genes: RHTO_00425
   Note: Included by getModelFromHomology

90. citrate synthase, peroxisomal, EC 2.3.3.16
   acetyl-CoA + H2O + oxaloacetate -> citrate + CoA + H+  (peroxisome)
   Genes: RHTO_07345
   Note: Manual curation

91. malate dehydrogenase, peroxisomal, EC 1.1.1.37
   (S)-malate + NAD <-> H+ + NADH + oxaloacetate  (peroxisome)
   Genes: RHTO_03745
   Note: Included by getModelFromHomology

92. itaconate-CoA ligase (ADP-forming), EC 6.2.1.5
   ATP + CoA + itaconate <-> ADP + itaconyl-CoA + phosphate  (mitochondrion)
   Genes: RHTO_05264 and RHTO_01205
   Note: Included by getModelFromHomology

93. L-threonine deaminase, EC 4.3.1.17, 4.3.1.19
   L-threonine -> 2-oxobutanoate + ammonium  (cytoplasm)
   Genes: RHTO_04169
   Note: Included by getModelFromHomology

94. L-threonine deaminase, EC 4.3.1.19
   L-threonine -> 2-oxobutanoate + ammonium  (mitochondrion)
   Genes: RHTO_06004
   Note: Included by getModelFromHomology

95. malate synthase, EC 2.3.3.9
   acetyl-CoA + glyoxylate + H2O -> (S)-malate + CoA + H+  (peroxisome)
   Genes: RHTO_01459
   Note: Included by getModelFromHomology

96. methylisocitrate lyase, EC 4.1.3.30
   (2S,3R)-3-hydroxybutane-1,2,3-tricarboxylic acid -> pyruvate + succinate  (mitochondrion)
   Genes: RHTO_03507 or RHTO_05768
   Note: Included by getModelFromHomology

97. O-acetylhomoserine (thiol)-lyase, EC 2.5.1.47, 2.5.1.49
   methanethiol + O-acetyl-L-homoserine -> acetate + H+ + L-methionine  (cytoplasm)
   Genes: RHTO_02616
   Note: Included by getModelFromHomology

98. O-acetylhomoserine (thiol)-lyase, EC 2.5.1.47, 2.5.1.49
   hydrogen sulfide + O-acetyl-L-homoserine -> acetate + H+ + L-homocysteine  (cytoplasm)
   Genes: RHTO_02616
   Note: Included by getModelFromHomology

99. tetrahydrofolate aminomethyltransferase, EC 1.4.4.2, 1.8.1.4, 2.1.2.10
   5,10-methenyl-THF + H2O -> 5-formyltetrahydrofolic acid + H+  (mitochondrion)
   Genes: RHTO_02808 and RHTO_01709 and RHTO_07893 and RHTO_06925
   Note: Included by getModelFromHomology

100. formaldehyde dehydrogenase, EC 1.1.1.-, 1.1.1.1, 1.1.1.284
   formaldehyde + glutathione + NAD -> H+ + NADH + S-formylglutathione  (cytoplasm)
   Genes: RHTO_03559
   Note: Included by getModelFromHomology

101. S-formylglutathione hydralase, EC 3.1.2.12
   H2O + S-formylglutathione <-> formate + glutathione + H+  (cytoplasm)
   Genes: RHTO_04109
   Note: Included by getModelFromHomology

102. formate dehydrogenase, EC 1.2.1.2
   formate + NAD -> CO2 + NADH  (cytoplasm)
   Genes: RHTO_06042
   Note: Included by getModelFromHomology